A KEGG organism pathway
Organism: Halomonas sp. DN3 (Prokaryotes > Bacteria > other Gammaproteobacteria > Halomonas)
Genes are placed on KEGG's reference pathway by orthology. The organism may not use every step.
Only part of this genome's gene assignments is listed here.

[Reactions]
Sulfate => Adenylyl sulfate. ATP + Sulfate <=> Diphosphate + Adenylyl sulfate (R00529, EC 2.7.7.4). Catalysed by bifunctional enzyme CysN/CysC: cysN (NKF27_19675), cysN (NKF27_19985); sulfate adenylyltransferase subunit 1: cysN (NKF27_04805); sulfate adenylyltransferase subunit 2: cysD (NKF27_04800), cysD (NKF27_19680), cysD (NKF27_19990).
Adenylyl sulfate => 3'-Phosphoadenylyl sulfate. ATP + Adenylyl sulfate <=> ADP + 3'-Phosphoadenylyl sulfate (R00509, EC 2.7.1.25). Catalysed by bifunctional enzyme CysN/CysC: cysN.
Hydrogen sulfide => L-Cysteine. O-Acetyl-L-serine + Hydrogen sulfide <=> L-Cysteine + Acetate (R00897, EC 2.5.1.47). Catalysed by cysteine synthase: cysK (NKF27_07035).

This pathway is Sulfur cycle - Halomonas sp. DN3.
KEGG pathway hadn01320
Class: Pathway map

[Modules complete in this genome]
Cysteine biosynthesis, serine => cysteine (M00021)
